# beta-Alanine metabolism - Xanthomonas sp. GW
KEGG pathway xag00410
Organism: Xanthomonas sp. GW (Prokaryotes > Bacteria > other Gammaproteobacteria > Xanthomonas)
Genes are placed on KEGG's reference pathway by orthology. The organism may not use every step.
Class: Metabolism > Metabolism of other amino acids

[Reactions]
* Propenoyl-CoA <=> 3-Hydroxypropionyl-CoA. 3-Hydroxypropionyl-CoA <=> Propenoyl-CoA + H2O (R03045, EC 4.2.1.17). Catalysed by 3-hydroxyacyl-CoA dehydrogenase / enoyl-CoA hydratase / 3-hydroxybutyryl-CoA epimerase: HEP73_02988.
* 3-Oxopropanoate => Acetyl-CoA. 3-Oxopropanoate + CoA + NAD+ <=> Acetyl-CoA + CO2 + NADH + H+ (R00705, EC 1.2.1.18, 1.2.1.27). Catalysed by malonate-semialdehyde dehydrogenase (acetylating) / methylmalonate-semialdehyde dehydrogenase: HEP73_01650.
* 3-Oxopropanoate => Acetyl-CoA. 3-Oxopropanoate + CoA + NADP+ <=> Acetyl-CoA + CO2 + NADPH + H+ (R00706, EC 1.2.1.18). Catalysed by malonate-semialdehyde dehydrogenase (acetylating) / methylmalonate-semialdehyde dehydrogenase: HEP73_01650.
* 3-Oxopropanoate <=> beta-Alanine. L-Alanine + 3-Oxopropanoate <=> Pyruvate + beta-Alanine (R00907, EC 2.6.1.18). Catalysed by beta-alanine--pyruvate transaminase: HEP73_01652.
* beta-Alanine <=> 3-Oxopropanoate. beta-Alanine + 2-Oxoglutarate <=> 3-Oxopropanoate + L-Glutamate (R00908, EC 2.6.1.19). Catalysed by 4-aminobutyrate aminotransferase / (S)-3-amino-2-methylpropionate transaminase / 5-aminovalerate transaminase: HEP73_02582.
* beta-Alanine => Pantothenate. ATP + (R)-Pantoate + beta-Alanine <=> AMP + Diphosphate + Pantothenate (R02473, EC 6.3.2.1). Catalysed by pantoate--beta-alanine ligase: HEP73_02471.
* L-Aspartate => beta-Alanine. L-Aspartate <=> beta-Alanine + CO2 (R00489, EC 4.1.1.11). Catalysed by aspartate 1-decarboxylase: HEP73_02470.
